Tryptophan metabolism in Micromonospora aurantiaca ATCC 27029
Subsystem of KBase model GCF_000145235.1, a genome-scale metabolic model of Micromonospora aurantiaca ATCC 27029. It holds 8 reactions and 7 genes.
The model file names no subsystems; reactions are grouped by the subsystem or pathway that their identifiers have in BiGG, VMH, KEGG or MetaCyc, so a group may be only a fragment of its pathway.

1. L-Tryptophan decarboxy-lyase, EC 4.1.1.105, 4.1.1.28
   L-Tryptophan + H+ => CO2 + Tryptamine  (cytosol)
   Genes: MICAU_RS15250

2. 3-(indol-3-yl)pyruvate carboxy-lyase [(2-indol-3-yl)acetaldehyde-forming], EC 4.1.1.43, 4.1.1.74
   H+ + Indolepyruvate => CO2 + Indoleacetaldehyde  (cytosol)
   Genes: MICAU_RS15250

3. L-tryptophan:oxygen 2,3-oxidoreductase (decyclizing), EC 1.13.11.11, 1.13.11.52
   O2 + L-Tryptophan => N-Formylkynurenine  (cytosol)
   Genes: MICAU_RS24665

4. N-Formyl-L-kynurenine amidohydrolase, EC 3.5.1.9
   H2O + N-Formylkynurenine <=> Formate + H+ + L-Kynurenine  (cytosol)
   Genes: MICAU_RS04405 and MICAU_RS18655

5. L-Kynurenine,NADPH:oxygen oxidoreductase (3-hydroxylating), EC 1.14.13.9
   NADPH + O2 + H+ + L-Kynurenine => H2O + NADP + 3-Hydroxy-L-kynurenine  (cytosol)
   Genes: MICAU_RS24655

6. 3-Hydroxy-L-kynurenine hydrolase, EC 3.7.1.3
   H2O + 3-Hydroxy-L-kynurenine => L-Alanine + H+ + 3-Hydroxyanthranilate  (cytosol)
   Genes: MICAU_RS24660

7. 3-Hydroxyanthranilate:oxygen 3,4-oxidoreductase (decyclizing), EC 1.13.11.6
   O2 + 3-Hydroxyanthranilate => H+ + 2-Amino-3-carboxymuconate semialdehyde  (cytosol)
   Genes: MICAU_RS24620

8. rxn02989
   2-Amino-3-carboxymuconate semialdehyde => H2O + Quinolinate  (cytosol)
   Genes: MICAU_RS24620